AGORA2 Staphylococcus aureus M1216: Tyrosine metabolism
Organism: Staphylococcus aureus M1216
3 reactions and 4 genes.

1. prephenate dehydrogenase (PPND), EC 1.3.1.12
   Nicotinamide adenine dinucleotide + Prephenate => 3-(4-hydroxyphenyl)pyruvate + Carbon dioxide + Nicotinamide adenine dinucleotide - reduced  (cytosol)
   Genes: 1158477.3.795_15.peg

2. Tyrosine Transaminase (TYRTA), EC 2.6.1.1, 2.6.1.5, 2.6.1.57, 2.6.1.9
   2-Oxoglutarate + L-tyrosine <=> 3-(4-hydroxyphenyl)pyruvate + L-glutamate  (cytosol)
   Genes: 1158477.3.1380_21.peg or 1158477.3.205_17.peg

3. PrephenateNADP+ oxidoreductase(decarboxylating) (PPND2), EC 1.3.1.13
   Nicotinamide adenine dinucleotide phosphate + Prephenate => 3-(4-hydroxyphenyl)pyruvate + Carbon dioxide + Nicotinamide adenine dinucleotide phosphate - reduced  (cytosol)
   Genes: U79_RS07935

Genes: 1158477.3.795_15.peg, U79_RS07935, 1158477.3.1380_21.peg, 1158477.3.205_17.peg